# Cardiolipin Biosynthesis CL(a-13:0/i-17:0/i-20:0/i-18:0)[rac] (SMP0520715)

Organism: Mus musculus
Category: Metabolite Pathway / Metabolic

## Summary
Cardiolipin (CL) is an important component of the inner mitochondrial membrane where it constitutes about 20% of the total lipid composition. It is essential for the optimal function of numerous enzymes that are involved in mitochondrial energy metabolism (Wikipedia). Cardiolipin biosynthesis occurs mainly in the mitochondria, but there also exists an alternative synthesis route for CDP-diacylglycerol that takes place in the endoplasmic reticulum. This second route may supplement this pathway. All membrane-localized enzymes are coloured dark green in the image. First, dihydroxyacetone phosphate (or glycerone phosphate) from glycolysis is used by the cytosolic enzyme glycerol-3-phosphate dehydrogenase [NAD(+)] to synthesize sn-glycerol 3-phosphate. Second, the mitochondrial outer membrane enzyme glycerol-3-phosphate acyltransferase esterifies an acyl-group to the sn-1 position of sn-glycerol 3-phosphate to form 1-acyl-sn-glycerol 3-phosphate (lysophosphatidic acid or LPA). Third, the enzyme 1-acyl-sn-glycerol-3-phosphate acyltransferase converts LPA into phosphatidic acid (PA or 1,2-diacyl-sn-glycerol 3-phosphate) by esterifying an acyl-group to the sn-2 position of the glycerol backbone. PA is then transferred to the inner mitochondrial membrane to continue cardiolipin synthesis. Fourth, magnesium-dependent phosphatidate cytidylyltransferase catalyzes the conversion of PA into CDP-diacylglycerol. Fifth, CDP-diacylglycerol--glycerol-3-phosphate 3-phosphatidyltransferase synthesizes phosphatidylglycerophosphate (PGP). Sixth, phosphatidylglycerophosphatase and protein-tyrosine phosphatase dephosphorylates PGP to form phosphatidylglycerol (PG). Last, cardiolipin synthase catalyzes the synthesis of cardiolipin by transferring a phosphatidyl group from a second CDP-diacylglycerol to PG. It requires a divalent metal cation cofactor.

## Reactions among these elements
1. Dihydroxyacetone phosphate + NADH => Glycerol 3-phosphate + NAD; catalyst: Glycerol-3-phosphate dehydrogenase [NAD(+)], cytoplasmic (Gpd1)
2. Anteisotridecanoyl-CoA + Glycerol 3-phosphate => Coenzyme A + LysoPA(a-13:0/0:0); catalyst: Glycerol-3-phosphate acyltransferase
3. LysoPA(a-13:0/0:0) + Isoheptadecanoyl-CoA => PA(a-13:0/i-17:0) + Coenzyme A; catalyst: 1-Acyl-sn-glycerol-3-phosphate acyltransferase epsilon
4. Cytidine triphosphate + PA(a-13:0/i-17:0) => Pyrophosphate + CDP-DG(a-13:0/i-17:0); catalyst: Phosphatidate cytidylyltransferase 2
5. CDP-DG(a-13:0/i-17:0) + Glycerol 3-phosphate => PGP(a-13:0/i-17:0) + Cytidine monophosphate; catalyst: CDP-diacylglycerol--glycerol-3-phosphate 3-phosphatidyltransferase, mitochondrial

## Proteins
Glycerol-3-phosphate dehydrogenase [NAD(+)], cytoplasmic (Gpd1, P13707); Glycerol-3-phosphate dehydrogenase [NAD(+)], cytoplasmic (Gpd1, Q5DTS5); 1-Acyl-sn-glycerol-3-phosphate acyltransferase epsilon (Agpat5, Q9D1E8); 1-acyl-sn-glycerol-3-phosphate acyltransferase epsilon (Agpat5, Q8CGN6); Phosphatidate cytidylyltransferase 2 (Cds2, Q99L43); Phosphatidate cytidylyltransferase 2 (Cds2, Q6NSU1); CDP-diacylglycerol--glycerol-3-phosphate 3-phosphatidyltransferase, mitochondrial (Pgs1, Q8BHF7); CDP-diacylglycerol--glycerol-3-phosphate 3-phosphatidyltransferase, mitochondrial (Pgs1, Q8R4R7); Phosphatidylglycerophosphatase and protein-tyrosine phosphatase 1 (Ptpmt1, Q66GT5); Phosphatidylglycerophosphatase and protein-tyrosine phosphatase 1 (Ptpmt1, Q9D622); Glycerol-3-phosphate acyltransferase; Cardiolipin synthase

## Genes in the diagram
Gpam, Crls1

## Metabolites
Anteisotridecanoyl-CoA; CDP-DG(a-13:0/i-17:0); CDP-DG(i-20:0/i-18:0); Coenzyme A; Cytidine monophosphate; Cytidine triphosphate; Dihydroxyacetone phosphate; Glycerol 3-phosphate; Hydrogen Ion; Isoheptadecanoyl-CoA; LysoPA(a-13:0/0:0); NAD; NADH; PA(a-13:0/i-17:0); PG(16:0/16:0); PGP(a-13:0/i-17:0); Phosphate; Pyrophosphate; Water

## References
PMID 3027100, PMID 3755721, PMID 3015943, PMID 1721057, PMID 16682971, PMID 16141072